AGORA2 Klebsiella pneumoniae UHKPC24: Galactose metabolism
Organism: Klebsiella pneumoniae UHKPC24
15 reactions and 26 genes.
Reactions are grouped by the subsystem they have in other AGORA2 strains.

- 6-Phospho-D-galactose <-> D-Tagatose 6-phosphate in the cytoplasm. galactose-6-phosphate isomerase (EC 5.3.1.26), encoded by WP_002888357.1 or HK35_RS12865.
- Galactitol 1-phosphate + NAD+ <-> H+ + NADH + D-Tagatose 6-phosphate in the cytoplasm. Galactitol-1-phosphate dehydrogenase (EC 1.1.1.251), encoded by WP_002918123.1 or HK35_RS16760 or HK35_RS16760 or WP_002918123.1.
- D-Galactonate -> 2-Dehydro-3-deoxy-D-galactonate + H2O in the cytoplasm. galactonate dehydratase (EC 4.2.1.6), encoded by HK35_RS09065 or HK35_RS09065.
- 2-Dehydro-3-deoxy-D-galactonate + ATP -> 2-Dehydro-3-deoxy-D-galactonate 6-phosphate + ADP + H+ in the cytoplasm. 2-dehydro-3-deoxygalactonokinase (EC 2.7.1.58), encoded by HK35_RS09075 or HK35_RS12215.
- 2-Dehydro-3-deoxy-D-galactonate 6-phosphate <-> Glyceraldehyde 3-phosphate + Pyruvate in the cytoplasm. 2-dehydro-3-deoxy-6-phosphogalactonate aldolase (EC 4.1.2.21), encoded by HK35_RS12220 or HK35_RS09070 or HK35_RS16290.
- D-Tagatose 1,6-biphosphate <-> Dihydroxyacetone phosphate + Glyceraldehyde 3-phosphate in the cytoplasm. Tagatose-bisphosphate aldolase (EC 4.1.2.40), encoded by HK35_RS24060.
- Galactitol 1-phosphate + NAD+ <-> L-Tagatose 6-phosphate + NADH in the cytoplasm. galactitol-1-phosphate:NAD+ oxidoreductase, encoded by WP_002918123.1 or HK35_RS16760.
- 3-Ketolactose + H2O <-> 3-Keto-beta-D-galactose + beta D-glucose in the cytoplasm. 3-Ketolactose galactohydrolase, encoded by WP_002892001.1 or HK35_RS19470 or HK35_RS23145.
- H2O + Lactose -> D-Galactose + D-glucose in the cytoplasm. b-galactosidase (EC 3.2.1.23), encoded by HK35_RS19470 or HK35_RS23145 or WP_002892001.1 or HK35_RS23145 or HK35_RS19470 or WP_002892001.1.
- ATP + D-Galactose -> ADP + D-galactopyranose 1-phosphate + H+ in the cytoplasm. Galactokinase (EC 2.7.1.6), encoded by HK35_RS13905 or WP_002895144.1.
- D-galactopyranose 1-phosphate + H+ + UTP <-> Diphosphate + UDP-D-galactose(2-) in the cytoplasm. Galactose-1-Phosphate Uridylyltransferase (EC 2.7.7.10, 2.7.7.64), encoded by WP_002895147.1 or HK35_RS13910.
- UDPglucose <-> UDP-D-galactose(2-) in the cytoplasm. UDPglucose 4-Epimerase (EC 5.1.3.2), encoded by HK35_RS13915 or WP_002895150.1.
- D-galactopyranose 1-phosphate + UDPglucose <-> D-Glucose 1-phosphate + UDP-D-galactose(2-) in the cytoplasm. UDPglucose-Hexose-1-Phosphate Uridylyltransferase (EC 2.7.7.12), no gene assigned.
- D-Glucose 1-phosphate + H+ + UTP <-> Diphosphate + UDPglucose in the cytoplasm. UTP-Glucose-1-Phosphate Uridylyltransferase (EC 2.7.7.9), encoded by HK35_RS04335 or WP_001055540.1 or WP_002910105.1 or HK35_RS00655.
- 1,4-Lactone + H2O <-> 4-Hydroxyacid + H+ in the cytoplasm. 1,4-Lactone hydroxyacylhydrolase, encoded by WP_002889433.1 or WP_002910438.1.